Pathway: Metabolic pathways - Halobaculum roseum (part 5 of 5)
KEGG pathway hre01100
Organism: Halobaculum roseum (Prokaryotes > Archaea > Methanobacteriota > Halobaculum)
The steps and any description are KEGG's general ones. This genome's genes are matched to them by orthology.

[Further reactions]
  Cytidine <=> Uridine. Cytidine + H2O <=> Uridine + Ammonia (R01878, EC 3.5.4.5). Catalysed by cytidine deaminase: cdd (K6T36_03925).
  CMP <=> Cytidine. ATP + Cytidine <=> ADP + CMP (R00513, EC 2.7.1.48). Catalysed by uridine kinase: udk (K6T36_01985).
  CMP <=> Cytidine. UTP + Cytidine <=> UDP + CMP (R00516). Catalysed by uridine kinase: udk.
  CMP <=> Cytidine. GTP + Cytidine <=> GDP + CMP (R00517, EC 2.7.1.48). Catalysed by uridine kinase: udk.
  CMP <=> Cytidine. dATP + Cytidine <=> dADP + CMP (R01548). Catalysed by uridine kinase: udk.
  CMP <=> Cytidine. dGTP + Cytidine <=> dGDP + CMP (R02091). Catalysed by uridine kinase: udk.
  CMP <=> Cytidine. dCTP + Cytidine <=> dCDP + CMP (R02371). Catalysed by uridine kinase: udk.
  CMP <=> Cytidine. dUTP + Cytidine <=> dUDP + CMP (R02372). Catalysed by uridine kinase: udk.
  CDP <=> CMP. ATP + CMP <=> ADP + CDP (R00512, EC 2.7.4.25). Catalysed by CMP/dCMP kinase: K6T36_06435.
  dCTP <=> dUTP. dCTP + H2O <=> dUTP + Ammonia (R02325, EC 3.5.4.13). Catalysed by dCTP deaminase: dcd (K6T36_10950).
  dUDP <=> dUMP. ATP + dUMP <=> ADP + dUDP (R02098, EC 2.7.4.9). Catalysed by dTMP kinase: tmk.
  (S)-5-Amino-3-oxohexanoic acid <=> L-3-Aminobutyryl-CoA. (S)-5-Amino-3-oxohexanoic acid + Acetyl-CoA <=> L-3-Aminobutyryl-CoA + Acetoacetate (R10564, EC 2.3.1.247). Catalysed by 3-keto-5-aminohexanoate cleavage enzyme: K6T36_01105.
  L-Serine <=> 5,10-Methylenetetrahydromethanopterin. L-Serine + 5,6,7,8-Tetrahydromethanopterin <=> 5,10-Methylenetetrahydromethanopterin + Glycine + H2O (R09099, EC 2.1.2.1). Catalysed by glycine hydroxymethyltransferase: K6T36_01600.
  Protoporphyrin <=> Magnesium protoporphyrin. ATP + Protoporphyrin + Magnesium cation + H2O <=> ADP + Orthophosphate + Magnesium protoporphyrin + 2 H+ (R03877, EC 6.6.1.1). Catalysed by magnesium chelatase subunit D: K6T36_17925.
  Heme <=> Heme O. Heme + H2O + trans,trans-Farnesyl diphosphate <=> Heme O + Diphosphate (R07411, EC 2.5.1.141). Catalysed by heme o synthase: cyoE (K6T36_06030).
  Heme O <=> Heme A. Heme O + H2O + 2 Acceptor <=> Heme A + 2 Reduced acceptor (R07412, EC 1.17.99.9). Catalysed by heme a synthase: K6T36_00030.
  alpha-D-Ribose 1-phosphate <=> D-Ribose 5-phosphate (R01057, EC 5.4.2.2, 5.4.2.7). Catalysed by phosphomannomutase / phosphoglucomutase: glmM; phosphopentomutase: K6T36_05485.
  UMP <=> Uridine. UMP + H2O <=> Uridine + Orthophosphate (R00963, EC 3.1.3.5). Catalysed by 5'/3'-nucleotidase: surE.
  UMP <=> Uracil. UMP + Diphosphate <=> Uracil + 5-Phospho-alpha-D-ribose 1-diphosphate (R00966, EC 2.4.2.9). Catalysed by uracil phosphoribosyltransferase: upp (K6T36_09325).
  UMP <=> Uridine. UTP + Uridine <=> UDP + UMP (R00967). Catalysed by uridine kinase: udk.
  UMP <=> Uridine. GTP + Uridine <=> GDP + UMP (R00968, EC 2.7.1.48). Catalysed by uridine kinase: udk.
  UMP <=> Uridine. ITP + Uridine <=> IDP + UMP (R00970). Catalysed by uridine kinase: udk.
  UMP <=> Uridine. dGTP + Uridine <=> dGDP + UMP (R01880). Catalysed by uridine kinase: udk.
  UMP <=> Uridine. dTTP + Uridine <=> dTDP + UMP (R02097). Catalysed by uridine kinase: udk.
  UMP <=> Uridine. dCTP + Uridine <=> dCDP + UMP (R02327). Catalysed by uridine kinase: udk.
  UMP <=> Uridine. dUTP + Uridine <=> dUDP + UMP (R02332). Catalysed by uridine kinase: udk.
  Riboflavin <=> FMN. CTP + Riboflavin <=> CDP + FMN (R08574, EC 2.7.1.161). Catalysed by riboflavin kinase, archaea type: K6T36_13255.
  Thiamin diphosphate <=> Thiamin triphosphate. Thiamin diphosphate + ADP <=> Thiamin triphosphate + AMP (R11319, EC 2.7.4.3). Catalysed by adenylate kinase: K6T36_14310.
  Inositol 1-phosphate <=> myo-Inositol. Inositol 1-phosphate + H2O <=> myo-Inositol + Orthophosphate (R01185, EC 3.1.3.25). Catalysed by myo-inositol-1(or 4)-monophosphatase: K6T36_01055, K6T36_05045, K6T36_05960.
  Links Ubiquinol and Ubiquinone. 2 Ubiquinol + Oxygen + 4 H+ <=> 2 Ubiquinone + 2 H2O + 4 H+ (R11325, EC 7.1.1.7). Catalysed by cytochrome bd ubiquinol oxidase subunit I: K6T36_16715; cytochrome bd ubiquinol oxidase subunit II: K6T36_16720.
  Sucrose <=> D-Glucose + D-Fructose. Sucrose + H2O <=> D-Fructose + D-Glucose (R00801, EC 3.2.1.26). Catalysed by beta-fructofuranosidase: K6T36_07515.
  D-Glucose <=> Sucrose. D-Glucose + Levan <=> Sucrose + Levan (R05140, EC 2.4.1.10). Catalysed by levansucrase: K6T36_07520.
  D-Glucuronolactone <=> D-Glucarate. D-Glucuronolactone + NAD+ + 2 H2O <=> D-Glucarate + NADH + H+ (R02957, EC 1.2.1.3). Catalysed by aldehyde dehydrogenase (NAD+): K6T36_05570.
  L-Xylulose <=> L-Xylulose 1-phosphate. ATP + L-Xylulose <=> ADP + L-Xylulose 1-phosphate (R01902, EC 2.7.1.5). Catalysed by rhamnulokinase: K6T36_03765.
  Adenosyl cobyrinate hexaamide <=> Adenosyl cobinamide. Adenosyl cobyrinate hexaamide + (R)-1-Aminopropan-2-ol <=> Adenosyl cobinamide + H2O (R05226, EC 3.5.1.90). Catalysed by adenosylcobinamide hydrolase: K6T36_10680.
  Indole-3-acetaldehyde <=> Indole-3-acetate. Indole-3-acetaldehyde + NAD+ + H2O <=> Indole-3-acetate + NADH + H+ (R02678, EC 1.2.1.3). Catalysed by aldehyde dehydrogenase (NAD+): K6T36_05570.
  (Indol-3-yl)acetamide <=> 3-Indoleacetonitrile. (Indol-3-yl)acetamide <=> 3-Indoleacetonitrile + H2O (R04020, EC 4.2.1.84). Catalysed by nitrile hydratase subunit alpha: nthA (K6T36_05925); nitrile hydratase subunit beta: nthB (K6T36_05920).
  3-Hydroxyanthranilate <=> Cinnavalininate. 2 3-Hydroxyanthranilate + 4 Oxygen <=> Cinnavalininate + 2 Superoxide + 2 Hydrogen peroxide + 2 H+ (R02670, EC 1.11.1.21). Catalysed by catalase-peroxidase: katG.
  Nicotinate D-ribonucleotide <=> Nicotinate. Nicotinate D-ribonucleotide + Diphosphate + ADP + Orthophosphate <=> Nicotinate + 5-Phospho-alpha-D-ribose 1-diphosphate + ATP + H2O + H+ (R01724, EC 6.3.4.21). Catalysed by nicotinate phosphoribosyltransferase: K6T36_08030.
  Nicotinate D-ribonucleotide <=> Nicotinate D-ribonucleoside. Nicotinate D-ribonucleotide + H2O <=> Nicotinate D-ribonucleoside + Orthophosphate (R03346, EC 3.1.3.5). Catalysed by 5'/3'-nucleotidase: surE.
  NAD+ <=> NADP+. ATP + NAD+ <=> ADP + NADP+ (R00104, EC 2.7.1.23). Catalysed by NAD+ kinase: K6T36_12890, K6T36_13960.
  NAD+ <=> Nicotinamide. NAD+ + Histone N6-acetyl-L-lysine + H2O <=> Nicotinamide + Histone-L-lysine + O-Acetyl-ADP-ribose + H+ (R10633, EC 2.3.1.286). Catalysed by NAD-dependent protein deacetylase/lipoamidase: K6T36_11145.
  NAD+ <=> Nicotinamide. NAD+ + Protein N6-acetyl-L-lysine + H2O <=> Nicotinamide + Protein lysine + O-Acetyl-ADP-ribose + H+ (R10634, EC 2.3.1.286). Catalysed by NAD-dependent protein deacetylase/lipoamidase: K6T36_11145.
  dGDP <=> dGTP. dGTP + Pyruvate <=> dGDP + Phosphoenolpyruvate (R01858, EC 2.7.1.40). Catalysed by pyruvate kinase: pyk.
  dCDP <=> dCMP. ATP + dCMP <=> ADP + dCDP (R01665, EC 2.7.4.25). Catalysed by CMP/dCMP kinase: K6T36_06435.
  GDP-mannose <=> GDP-L-gulose (R07672, EC 5.1.3.18). Catalysed by GDP-D-mannose 3', 5'-epimerase: K6T36_03485.
  GDP-L-gulose <=> GDP-L-galactose (R07673, EC 5.1.3.-). Catalysed by GDP-D-mannose 3', 5'-epimerase: K6T36_03485.
  L-Alanine <=> Pyruvate. L-Alanine + NAD+ + H2O <=> Pyruvate + Ammonia + NADH + H+ (R00396, EC 1.4.1.1). Catalysed by alanine dehydrogenase: K6T36_12190.
  2,3-Dihydroxytoluene <=> 2-Hydroxy-6-keto-2,4-heptadienoate. 2,3-Dihydroxytoluene + Oxygen <=> 2-Hydroxy-6-keto-2,4-heptadienoate (R04089, EC 1.13.11.2). Catalysed by catechol 2,3-dioxygenase: K6T36_00105, K6T36_15510.
  Formate <=> CO2. Formate + NAD+ <=> H+ + CO2 + NADH (R00519, EC 1.17.1.9). Catalysed by formate dehydrogenase major subunit: fdhF (K6T36_01740), K6T36_07030, fdhF (K6T36_17680); formate dehydrogenase iron-sulfur subunit: K6T36_07025.
  Indole <=> L-Tryptophan. L-Serine + Indole <=> L-Tryptophan + H2O (R00674, EC 4.2.1.20). Catalysed by tryptophan synthase alpha chain: trpA; tryptophan synthase beta chain: trpB.
  D-Glucono-1,5-lactone <=> D-Glucose. D-Glucose + Quinone <=> D-Glucono-1,5-lactone + Hydroquinone (R00305, EC 1.1.5.9). Catalysed by glucose dehydrogenase: K6T36_17475.
  O-Phospho-L-serine <=> L-Cysteine. O-Phospho-L-serine + Hydrogen sulfide <=> L-Cysteine + Orthophosphate (R07274, EC 2.5.1.47). Catalysed by cysteine synthase: K6T36_04160.
  Thiamine <=> 5-(2-Hydroxyethyl)-4-methylthiazole + 4-Amino-5-hydroxymethyl-2-methylpyrimidine. Thiamine + H2O <=> 4-Amino-5-hydroxymethyl-2-methylpyrimidine + 5-(2-Hydroxyethyl)-4-methylthiazole + H+ (R02133, EC 3.5.99.2). Catalysed by thiaminase (transcriptional activator TenA): K6T36_15660, tenA (K6T36_15665).
  4-Amino-5-aminomethyl-2-methylpyrimidine <=> 4-Amino-5-hydroxymethyl-2-methylpyrimidine. 4-Amino-5-aminomethyl-2-methylpyrimidine + H2O <=> 4-Amino-5-hydroxymethyl-2-methylpyrimidine + Ammonia (R09993, EC 3.5.99.2). Catalysed by thiaminase (transcriptional activator TenA): K6T36_15660, tenA.
  Thymidine <=> dTMP. ATP + Thymidine <=> ADP + dTMP (R01567, EC 2.7.1.21). Catalysed by thymidine kinase: K6T36_01815.
  Thymidine <=> dTMP. dTMP + H2O <=> Thymidine + Orthophosphate (R01569, EC 3.1.3.5). Catalysed by 5'/3'-nucleotidase: surE.
  3-Oxopimeloyl-CoA <=> Glutaryl-CoA. 3-Oxopimeloyl-CoA + CoA <=> Glutaryl-CoA + Acetyl-CoA (R05586, EC 2.3.1.16). Catalysed by acetyl-CoA acyltransferase: K6T36_07835.
  Biotin <=> Biotinyl-5'-AMP. ATP + Biotin <=> Diphosphate + Biotinyl-5'-AMP (R01074, EC 6.3.4.15). Catalysed by BirA family transcriptional regulator, biotin operon repressor / biotin---[acetyl-CoA-carboxylase] ligase: K6T36_01630.
  Biotinyl-5'-AMP <=> Holo-[carboxylase]. Biotinyl-5'-AMP + Apo-[carboxylase] <=> AMP + Holo-[carboxylase] (R05145, EC 6.3.4.15). Catalysed by BirA family transcriptional regulator, biotin operon repressor / biotin---[acetyl-CoA-carboxylase] ligase: K6T36_01630.
  HCO3- <=> CO2. HCO3- + H+ <=> CO2 + H2O (R10092, EC 4.2.1.1). Catalysed by carbonic anhydrase: K6T36_02840.
  Starch <=> Dextrin. Starch <=> Dextrin + Maltose (R02112, EC 3.2.1.1). Catalysed by maltose alpha-D-glucosyltransferase / alpha-amylase: K6T36_12600.
  Maltodextrin <=> Maltose. Maltodextrin + H2O <=> Maltose (R11262, EC 3.2.1.1). Catalysed by maltose alpha-D-glucosyltransferase / alpha-amylase: K6T36_12600.
  Maltose <=> alpha,alpha-Trehalose (R01557, EC 5.4.99.16). Catalysed by maltose alpha-D-glucosyltransferase / alpha-amylase: K6T36_12600.
  Maltose <=> D-Glucose. Amylose + n D-Glucose <=> n Maltose (R05196, EC 2.4.1.25). Catalysed by 4-alpha-glucanotransferase: malQ.
  S-Adenosyl-L-homocysteine <=> S-Inosyl-L-homocysteine. S-Adenosyl-L-homocysteine + H2O <=> S-Inosyl-L-homocysteine + Ammonia (R00193, EC 3.5.4.28). Catalysed by 5-methylthioadenosine/S-adenosylhomocysteine deaminase: K6T36_00280, K6T36_08915.
  4a-Hydroxytetrahydrobiopterin <=> Dihydrobiopterin. 4a-Hydroxytetrahydrobiopterin <=> Dihydrobiopterin + H2O (R04734, EC 4.2.1.96). Catalysed by 4a-hydroxytetrahydrobiopterin dehydratase: K6T36_06870.
  Tetrahydrobiopterin <=> 7,8-Dihydrobiopterin. Tetrahydrobiopterin + NADP+ <=> 7,8-Dihydrobiopterin + NADPH + H+ (R11765, EC 1.5.1.3). Catalysed by dihydrofolate reductase: K6T36_02560, K6T36_04795.
  Reduced FMN <=> Dimethylbenzimidazole. Reduced FMN + Oxygen <=> Dimethylbenzimidazole + D-Erythrose 4-phosphate + H2O (R09083, EC 1.13.11.79). Catalysed by 5,6-dimethylbenzimidazole synthase: bluB (K6T36_15555).
  S-(Hydroxymethyl)glutathione <=> S-Formylglutathione. S-(Hydroxymethyl)glutathione + NAD+ <=> S-Formylglutathione + NADH + H+ (R06983, EC 1.1.1.284). Catalysed by S-(hydroxymethyl)glutathione dehydrogenase / alcohol dehydrogenase: K6T36_11435.
  D-Galactaro-1,4-lactone <=> 5-Dehydro-4-deoxy-D-glucarate (R10847, EC 5.5.1.27). Catalysed by D-galactarolactone cycloisomerase: K6T36_17035.
  Molybdoenzyme molybdenum cofactor <=> Guanylyl molybdenum cofactor. Molybdoenzyme molybdenum cofactor + GTP <=> Guanylyl molybdenum cofactor + Diphosphate (R11581, EC 2.7.7.77). Catalysed by molybdenum cofactor guanylyltransferase: K6T36_07095, K6T36_12760.
  Molybdoenzyme molybdenum cofactor <=> Cytidylyl molybdenum cofactor. Molybdoenzyme molybdenum cofactor + CTP <=> Cytidylyl molybdenum cofactor + Diphosphate (R11582, EC 2.7.7.76). Catalysed by molybdenum cofactor cytidylyltransferase: K6T36_15940.
  Propanoate <=> Propanoyl-CoA. ATP + Propanoate + CoA <=> ADP + Orthophosphate + Propanoyl-CoA (R00920, EC 6.2.1.13). Catalysed by acetate---CoA ligase (ADP-forming): K6T36_16520, K6T36_17040.
  Propanoate <=> Propanoyl-CoA. ATP + Propanoate + CoA <=> AMP + Diphosphate + Propanoyl-CoA (R00925, EC 6.2.1.1). Catalysed by acetyl-CoA synthetase: K6T36_03895, K6T36_05810, acs.
  myo-Inositol 4-phosphate <=> myo-Inositol. myo-Inositol 4-phosphate + H2O <=> myo-Inositol + Orthophosphate (R01186, EC 3.1.3.25). Catalysed by myo-inositol-1(or 4)-monophosphatase: K6T36_01055, K6T36_05045, K6T36_05960.
  4-Aminobutyraldehyde <=> 4-Aminobutanoate. 4-Aminobutyraldehyde + NADP+ + H2O <=> 4-Aminobutanoate + NADPH + H+ (R01986, EC 1.2.1.3). Catalysed by aldehyde dehydrogenase (NAD+): K6T36_05570.
  4-Aminobutyraldehyde <=> 4-Aminobutanoate. 4-Aminobutyraldehyde + NAD+ + H2O <=> 4-Aminobutanoate + NADH + H+ (R02549, EC 1.2.1.3). Catalysed by aldehyde dehydrogenase (NAD+): K6T36_05570.
  3,4-Dihydroxymandelaldehyde <=> 3,4-Dihydroxyphenylethyleneglycol. 3,4-Dihydroxyphenylethyleneglycol + NAD+ <=> 3,4-Dihydroxymandelaldehyde + NADH + H+ (R04880, EC 1.1.1.1). Catalysed by alcohol dehydrogenase: K6T36_00010, K6T36_11615; S-(hydroxymethyl)glutathione dehydrogenase / alcohol dehydrogenase: K6T36_11435.
  Creatinine <=> Creatine. Creatinine + H2O <=> Creatine (R01884, EC 3.5.2.10). Catalysed by creatinine amidohydrolase: K6T36_04960, K6T36_14210.
  N-Methylhydantoin <=> N-Carbamoylsarcosine. ATP + N-Methylhydantoin + 2 H2O <=> ADP + Orthophosphate + N-Carbamoylsarcosine (R03187, EC 3.5.2.14). Catalysed by N-methylhydantoinase A: K6T36_07120, K6T36_11395; N-methylhydantoinase B: K6T36_07115, K6T36_11400.
  Raffinose <=> Melibiose. Raffinose + H2O <=> Melibiose + D-Fructose (R02410, EC 3.2.1.26). Catalysed by beta-fructofuranosidase: K6T36_07515.
  Stachyose <=> D-Gal alpha 1->6D-Gal alpha 1->6D-Glucose. Stachyose + H2O <=> D-Gal alpha 1->6D-Gal alpha 1->6D-Glucose + D-Fructose (R03635, EC 3.2.1.26). Catalysed by beta-fructofuranosidase: K6T36_07515.
  sn-Glycerol 3-phosphate <=> Glycerol. ATP + Glycerol <=> ADP + sn-Glycerol 3-phosphate (R00847, EC 2.7.1.30). Catalysed by glycerol kinase: glpK (K6T36_05340).
  sn-Glycerol 3-phosphate <=> Glycerone phosphate. sn-Glycerol 3-phosphate + FAD <=> Glycerone phosphate + FADH2 (R00848, EC 1.1.5.3). Catalysed by glycerol-3-phosphate dehydrogenase: glpA (K6T36_05330); glycerol-3-phosphate dehydrogenase subunit B: glpB (K6T36_05325); glycerol-3-phosphate dehydrogenase subunit C: K6T36_05320.
  1,2-Diacyl-3-alpha-D-glucosyl-sn-glycerol <=> alpha-Kojibiosyldiacylglycerol. UDP-glucose + 1,2-Diacyl-3-alpha-D-glucosyl-sn-glycerol <=> UDP + alpha-Kojibiosyldiacylglycerol (R05164, EC 2.4.1.208). Catalysed by 1,2-diacylglycerol-3-alpha-glucose alpha-1,2-glucosyltransferase: K6T36_04860.
  4-Deoxy-L-threo-hex-4-enopyranuronate <=> 5-Dehydro-4-deoxy-D-glucuronate (R13196, EC 4.2.99.25). Catalysed by unsaturated pyranuronate lyase: K6T36_14975.
  CDP-diacylglycerol <=> Phosphatidylglycerophosphate. CDP-diacylglycerol + sn-Glycerol 3-phosphate <=> CMP + Phosphatidylglycerophosphate (R01801, EC 2.7.8.5). Catalysed by CDP-diacylglycerol---glycerol-3-phosphate 3-phosphatidyltransferase: K6T36_13895.
  D-Glucose 6-phosphate <=> D-Glucose. ATP + D-Glucose <=> ADP + D-Glucose 6-phosphate (R00299, EC 2.7.1.2). Catalysed by glucokinase: K6T36_12280.
  D-Glucose 6-phosphate <=> D-Fructose 6-phosphate (R00771, EC 5.3.1.9). Catalysed by glucose-6-phosphate isomerase: K6T36_07355.
  Glutathione <=> Cys-Gly. Glutathione + H2O <=> Cys-Gly + L-Glutamate (R00494, EC 3.4.19.13). Catalysed by gamma-glutamyltranspeptidase / glutathione hydrolase: K6T36_07250.
  Glutathione <=> (5-L-Glutamyl)-L-amino acid. Glutathione + L-Amino acid <=> Cys-Gly + (5-L-Glutamyl)-L-amino acid (R01262, EC 2.3.2.2). Catalysed by gamma-glutamyltranspeptidase / glutathione hydrolase: K6T36_07250.
  R-S-Glutathione <=> R-S-Cysteinylglycine. R-S-Glutathione + H2O <=> R-S-Cysteinylglycine + L-Glutamate (R03916, EC 2.3.2.2). Catalysed by gamma-glutamyltranspeptidase / glutathione hydrolase: K6T36_07250.
  4-Hydroxy-2-oxoglutarate <=> Glyoxylate. 4-Hydroxy-2-oxoglutarate <=> Pyruvate + Glyoxylate (R00470, EC 4.1.3.42). Catalysed by 2-dehydro-3-deoxyphosphogluconate aldolase / (4S)-4-hydroxy-2-oxoglutarate aldolase: eda.
  L-Asparagine <=> L-Aspartate. L-Asparagine + H2O <=> L-Aspartate + Ammonia (R00485, EC 3.5.1.1). Catalysed by L-asparaginase / beta-aspartyl-peptidase: K6T36_13890.
  L-Asparagine <=> L-Aspartate. ATP + L-Aspartate + L-Glutamine + H2O <=> AMP + Diphosphate + L-Asparagine + L-Glutamate (R00578, EC 6.3.5.4). Catalysed by asparagine synthase (glutamine-hydrolysing): K6T36_00700.
  ITP <=> IDP. ITP + H2O <=> IDP + Orthophosphate (R00719, EC 3.6.1.73). Catalysed by inosine/xanthosine triphosphatase: K6T36_13700.
  ITP <=> IMP. ITP + H2O <=> IMP + Diphosphate (R00720, EC 3.6.1.66). Catalysed by XTP/dITP diphosphohydrolase: K6T36_07645.
  ITP <=> IDP. ATP + IDP <=> ADP + ITP (R00722, EC 2.7.4.6). Catalysed by nucleoside-diphosphate kinase: ndk.
  Ethanol <=> Acetaldehyde. Ethanol + NAD+ <=> Acetaldehyde + NADH + H+ (R00754, EC 1.1.1.1). Catalysed by alcohol dehydrogenase: K6T36_00010, K6T36_11615; S-(hydroxymethyl)glutathione dehydrogenase / alcohol dehydrogenase: K6T36_11435.
  D-Sorbitol <=> D-Fructose. D-Sorbitol + NAD+ <=> D-Fructose + NADH + H+ (R00875, EC 1.1.1.14). Catalysed by L-iditol 2-dehydrogenase: K6T36_03775.
  ADP-ribose <=> D-Ribose 5-phosphate. ADP-ribose + H2O <=> AMP + D-Ribose 5-phosphate (R01054, EC 3.6.1.13, 3.6.1.-). Catalysed by ADP-ribose diphosphatase: K6T36_07145, K6T36_07715.
  O-Acetyl-L-homoserine <=> L-Homocysteine. O-Acetyl-L-homoserine + Hydrogen sulfide <=> L-Homocysteine + Acetate (R01287, EC 2.5.1.49). Catalysed by O-acetylhomoserine (thiol)-lyase: K6T36_09520, K6T36_09530.
  D-Xylose <=> D-Xylonolactone. D-Xylose + NAD+ <=> D-Xylonolactone + NADH + H+ (R01429, EC 1.1.1.121, 1.1.1.175). Catalysed by D-xylose 1-dehydrogenase (NADP+, D-xylono-1,5-lactone-forming): K6T36_17075.
  D-Xylose <=> D-Xylonolactone. D-Xylose + NADP+ <=> D-Xylonolactone + NADPH + H+ (R01430, EC 1.1.1.179). Catalysed by D-xylose 1-dehydrogenase (NADP+, D-xylono-1,5-lactone-forming): K6T36_17075.
  D-Xylose <=> D-Xylono-1,4-lactone. D-Xylose + NADP+ <=> D-Xylono-1,4-lactone + NADPH + H+ (R12643, EC 1.1.1.424). Catalysed by D-xylose 1-dehydrogenase (NADP+, D-xylono-1,4-lactone-forming): K6T36_05565, K6T36_16885.
  Cob(I)alamin <=> Cobamide coenzyme. ATP + Cob(I)alamin <=> Triphosphate + Cobamide coenzyme (R01492, EC 2.5.1.17). Catalysed by cob(I)alamin adenosyltransferase: K6T36_12810; cob(I)alamin adenosyltransferase: K6T36_10675.
  Deoxycytidine <=> dCMP. dCMP + H2O <=> Deoxycytidine + Orthophosphate (R01664, EC 3.1.3.5). Catalysed by 5'/3'-nucleotidase: surE.
  O-Acetyl-L-homoserine <=> L-Homoserine. Acetyl-CoA + L-Homoserine <=> CoA + O-Acetyl-L-homoserine (R01776, EC 2.3.1.31). Catalysed by homoserine O-acetyltransferase/O-succinyltransferase: metX, K6T36_16420.
  O-Acetyl-L-homoserine <=> L-Homocysteine. O-Acetyl-L-homoserine + Thiosulfate + Thioredoxin + H+ <=> L-Homocysteine + Sulfite + Thioredoxin disulfide + Acetate (R02026). Catalysed by O-acetylhomoserine (thiol)-lyase: K6T36_09520, K6T36_09530.
  Imidazole-4-acetaldehyde <=> Imidazole-4-acetate. Imidazole-4-acetaldehyde + NAD+ + H2O <=> Imidazole-4-acetate + NADH + H+ (R04065, EC 1.2.1.3). Catalysed by aldehyde dehydrogenase (NAD+): K6T36_05570.
  Nicotinamide-beta-riboside <=> Nicotinamide D-ribonucleotide. Nicotinamide D-ribonucleotide + H2O <=> Nicotinamide-beta-riboside + Orthophosphate (R02323, EC 3.1.3.5). Catalysed by 5'/3'-nucleotidase: surE.
  Nicotinamide D-ribonucleotide <=> NAD+. ATP + Nicotinamide D-ribonucleotide <=> Diphosphate + NAD+ (R00137, EC 2.7.7.1). Catalysed by nicotinamide-nucleotide adenylyltransferase: K6T36_14020.
  Nicotinamide D-ribonucleotide <=> Nicotinate D-ribonucleotide. Nicotinamide D-ribonucleotide + H2O <=> Nicotinate D-ribonucleotide + Ammonia (R02322, EC 3.5.1.42). Catalysed by nicotinamide-nucleotide amidase: K6T36_10285.
  L-Rhamnulose <=> L-Rhamnulose 1-phosphate. ATP + L-Rhamnulose <=> ADP + L-Rhamnulose 1-phosphate (R03014, EC 2.7.1.5). Catalysed by rhamnulokinase: K6T36_03765.
  Deoxycytidine <=> Deoxyuridine. Deoxycytidine + H2O <=> Deoxyuridine + Ammonia (R02485, EC 3.5.4.5). Catalysed by cytidine deaminase: cdd.
  Deoxyuridine <=> dUMP. ATP + Deoxyuridine <=> ADP + dUMP (R02099, EC 2.7.1.21). Catalysed by thymidine kinase: K6T36_01815.
  Deoxyuridine <=> dUMP. dUMP + H2O <=> Deoxyuridine + Orthophosphate (R02102, EC 3.1.3.5). Catalysed by 5'/3'-nucleotidase: surE.
  Deoxyuridine <=> Uracil. Deoxyuridine + Orthophosphate <=> Uracil + 2-Deoxy-D-ribose 1-phosphate (R02484, EC 2.4.2.3). Catalysed by uridine phosphorylase: K6T36_03290.
  (R)-S-Lactoylglutathione <=> Methylglyoxal. (R)-S-Lactoylglutathione <=> Glutathione + Methylglyoxal (R02530, EC 4.4.1.5). Catalysed by lactoylglutathione lyase: K6T36_01390, K6T36_01580, K6T36_10560.
  beta-D-Fructose 6-phosphate <=> alpha-D-Glucose 6-phosphate. alpha-D-Glucose 6-phosphate <=> beta-D-Fructose 6-phosphate (R02740, EC 5.3.1.9). Catalysed by glucose-6-phosphate isomerase: K6T36_07355.
  2-Deoxy-D-ribose 1-phosphate <=> 2-Deoxy-D-ribose 5-phosphate (R02749, EC 5.4.2.7). Catalysed by phosphopentomutase: K6T36_05485.
  2-Deoxy-D-ribose 5-phosphate <=> D-Glyceraldehyde 3-phosphate. 2-Deoxy-D-ribose 5-phosphate <=> D-Glyceraldehyde 3-phosphate + Acetaldehyde (R01066, EC 4.1.2.4). Catalysed by deoxyribose-phosphate aldolase: deoC (K6T36_13870).
  3-Oxoacyl-[acyl-carrier protein] <=> (3R)-3-Hydroxyacyl-[acyl-carrier protein]. (3R)-3-Hydroxyacyl-[acyl-carrier protein] + NADP+ <=> 3-Oxoacyl-[acyl-carrier protein] + NADPH + H+ (R02767, EC 1.1.1.100). Catalysed by 3-oxoacyl-[acyl-carrier protein] reductase: K6T36_09575, K6T36_10905.
  XTP <=> Xanthosine 5'-phosphate. XTP + H2O <=> Xanthosine 5'-phosphate + Diphosphate (R02720, EC 3.6.1.66). Catalysed by XTP/dITP diphosphohydrolase: K6T36_07645.
  4-Trimethylammoniobutanal <=> 4-Trimethylammoniobutanoate. 4-Trimethylammoniobutanal + NAD+ + H2O <=> 4-Trimethylammoniobutanoate + NADH + H+ (R03283, EC 1.2.1.3). Catalysed by aldehyde dehydrogenase (NAD+): K6T36_05570.
  3'-AMP <=> Adenosine. 3'-AMP + H2O <=> Adenosine + Orthophosphate (R01562, EC 3.1.3.6). Catalysed by 5'/3'-nucleotidase: surE.
  3'-UMP <=> Uridine. 3'-UMP + H2O <=> Uridine + Orthophosphate (R01877, EC 3.1.3.6). Catalysed by 5'/3'-nucleotidase: surE.
  Carbamate <=> Carbamoyl phosphate. ATP + Carbamate <=> ADP + Carbamoyl phosphate (R01395, EC 6.3.5.5). Catalysed by carbamoyl-phosphate synthase large subunit: carB; carbamoyl-phosphate synthase small subunit: carA.
  L-Selenocysteine <=> L-Alanine + Hydrogen selenide. L-Selenocysteine + Reduced acceptor <=> Hydrogen selenide + L-Alanine + Acceptor (R03599, EC 4.4.1.16). Catalysed by cysteine desulfurase / selenocysteine lyase: K6T36_03365, K6T36_08945.
  Glutaminyl-tRNA <=> L-Glutamyl-tRNA(Gln). Glutaminyl-tRNA + L-Glutamate + Orthophosphate + ADP <=> L-Glutamyl-tRNA(Gln) + L-Glutamine + ATP + H2O (R03905, EC 6.3.5.7). Catalysed by aspartyl-tRNA(Asn)/glutamyl-tRNA(Gln) amidotransferase subunit A: gatA (K6T36_00680); aspartyl-tRNA(Asn)/glutamyl-tRNA(Gln) amidotransferase subunit B: gatB (K6T36_10745); aspartyl-tRNA(Asn)/glutamyl-tRNA(Gln) amidotransferase subunit C: gatC (K6T36_00685); glutamyl-tRNA(Gln) amidotransferase subunit E: gatE (K6T36_02235); glutamyl-tRNA(Gln) amidotransferase subunit D: gatD (K6T36_14285).
  3'-CMP <=> Cytidine. 3'-CMP + H2O <=> Cytidine + Orthophosphate (R02370, EC 3.1.3.6). Catalysed by 5'/3'-nucleotidase: surE.
  2-Methylbut-2-enoyl-CoA <=> (S)-2-Methylbutanoyl-CoA. (S)-2-Methylbutanoyl-CoA + Acceptor <=> 2-Methylbut-2-enoyl-CoA + Reduced acceptor (R03172, EC 1.3.8.7). Catalysed by acyl-CoA dehydrogenase: K6T36_13505, K6T36_16470, K6T36_17195.
  5-Hydroxyindoleacetaldehyde <=> 5-Hydroxyindoleacetate. 5-Hydroxyindoleacetaldehyde + NAD+ + H2O <=> 5-Hydroxyindoleacetate + H+ + NADH (R04903, EC 1.2.1.3). Catalysed by aldehyde dehydrogenase (NAD+): K6T36_05570.
  Selenohomocysteine <=> L-Selenomethionine. Selenohomocysteine + 5-Methyltetrahydropteroyltri-L-glutamate <=> L-Selenomethionine + Tetrahydropteroyltri-L-glutamate (R09365, EC 2.1.1.14). Catalysed by 5-methyltetrahydropteroyltriglutamate--homocysteine methyltransferase: K6T36_01265, K6T36_01270, K6T36_16945.
  L-Selenomethionine <=> Selenomethionyl-tRNA(Met). ATP + L-Selenomethionine + tRNA(Met) <=> AMP + Diphosphate + Selenomethionyl-tRNA(Met) (R04773, EC 6.1.1.10). Catalysed by methionyl-tRNA synthetase: metG (K6T36_00115).
  Guanosine 3'-phosphate <=> Guanosine. Guanosine 3'-phosphate + H2O <=> Guanosine + Orthophosphate (R02148, EC 3.1.3.6). Catalysed by 5'/3'-nucleotidase: surE.
  trans-3-Chloroacrylic acid <=> trans-3-Chloroallyl aldehyde. trans-3-Chloroallyl aldehyde + H2O <=> trans-3-Chloroacrylic acid + 2 H+ (R05237, EC 1.2.1.3). Catalysed by aldehyde dehydrogenase (NAD+): K6T36_05570.
  trans-3-Chloroallyl aldehyde <=> trans-3-Chloro-2-propene-1-ol. trans-3-Chloro-2-propene-1-ol + NAD+ <=> trans-3-Chloroallyl aldehyde + NADH + H+ (R05233, EC 1.1.1.1). Catalysed by alcohol dehydrogenase: K6T36_00010, K6T36_11615; S-(hydroxymethyl)glutathione dehydrogenase / alcohol dehydrogenase: K6T36_11435.
  cis-3-Chloroacrylic acid <=> cis-3-Chloroallyl aldehyde. cis-3-Chloroallyl aldehyde + H2O <=> cis-3-Chloroacrylic acid + 2 H+ (R05238, EC 1.2.1.3). Catalysed by aldehyde dehydrogenase (NAD+): K6T36_05570.
  cis-3-Chloroallyl aldehyde <=> cis-3-Chloro-2-propene-1-ol. cis-3-Chloro-2-propene-1-ol + NAD+ <=> cis-3-Chloroallyl aldehyde + NADH + H+ (R05234, EC 1.1.1.1). Catalysed by alcohol dehydrogenase: K6T36_00010, K6T36_11615; S-(hydroxymethyl)glutathione dehydrogenase / alcohol dehydrogenase: K6T36_11435.
  Chloroacetic acid <=> Chloroacetaldehyde. Chloroacetaldehyde + NAD+ + H2O <=> Chloroacetic acid + NADH + H+ (R05286, EC 1.2.1.3). Catalysed by aldehyde dehydrogenase (NAD+): K6T36_05570.
  Chloroacetic acid <=> Glycolate. Chloroacetic acid + H2O <=> Glycolate + Hydrochloric acid (R05287, EC 3.8.1.2). Catalysed by 2-haloacid dehalogenase: K6T36_10425.
  4-Chlorocatechol <=> 5-Chloro-2-hydroxymuconic semialdehyde. 4-Chlorocatechol + Oxygen <=> 5-Chloro-2-hydroxymuconic semialdehyde (R05406, EC 1.13.11.2). Catalysed by catechol 2,3-dioxygenase: K6T36_00105, K6T36_15510.
  Cobalt-precorrin 3 <=> Cobalt-precorrin 4. Cobalt-precorrin 3 + S-Adenosyl-L-methionine <=> Cobalt-precorrin 4 + S-Adenosyl-L-homocysteine (R05809, EC 2.1.1.131). Catalysed by precorrin-3B C17-methyltransferase / cobalt-factor III methyltransferase: K6T36_17890, cobJ.
  L-Allothreonine <=> Glycine. L-Allothreonine <=> Glycine + Acetaldehyde (R06171, EC 4.1.2.48). Catalysed by threonine aldolase: K6T36_09665.
  (R)-Lipoate <=> Lipoyl-AMP. ATP + (R)-Lipoate <=> Diphosphate + Lipoyl-AMP (R07770, EC 6.3.1.20). Catalysed by lipoate---protein ligase: K6T36_12080.
  2-Furoate <=> 2-Furoyl-CoA. ATP + 2-Furoate + CoA <=> AMP + Diphosphate + 2-Furoyl-CoA (R02986, EC 6.2.1.31). Catalysed by 2-furoate---CoA ligase: K6T36_15885, K6T36_15905.
  2-Furoyl-CoA <=> S-(5-Hydroxy-2-furoyl)-CoA. 2-Furoyl-CoA + Acceptor + H2O <=> S-(5-Hydroxy-2-furoyl)-CoA + Reduced acceptor (R02987, EC 1.3.99.8). Catalysed by 2-furoyl-CoA dehydrogenase large subunit: K6T36_15890.
  Propan-2-ol <=> Acetone. Propan-2-ol + NAD+ <=> Acetone + NADH + H+ (R10703, EC 1.1.1.-). Catalysed by NAD+-dependent secondary alcohol dehydrogenase Adh1: K6T36_12955.
  (S)-2-Aminobutanoate <=> 2-Oxobutanoate. (S)-2-Aminobutanoate + 2-Oxoglutarate <=> 2-Oxobutanoate + L-Glutamate (R10991, EC 2.6.1.42). Catalysed by branched-chain amino acid aminotransferase: K6T36_10215, K6T36_13275.
  (R)-Lipoate <=> Enzyme N6-(lipoyl)lysine. ATP + (R)-Lipoate + [Lipoyl-carrier protein]-L-lysine <=> Protein N6-(lipoyl)lysine + AMP + Diphosphate (R11143, EC 6.3.1.20). Catalysed by lipoate---protein ligase: K6T36_12080.
  (R)-Lipoate <=> Lipoylprotein. ATP + (R)-Lipoate + Glycine cleavage system H <=> Lipoylprotein + AMP + Diphosphate (R12433, EC 6.3.1.20). Catalysed by lipoate---protein ligase: K6T36_12080.
  Dihydrolipoate <=> Dihydrolipoyl-AMP. ATP + Dihydrolipoate <=> Dihydrolipoyl-AMP + Diphosphate (R12434). Catalysed by lipoate---protein ligase: K6T36_12080.

[Other genes on the map]
  ahaH (K6T36_13180): ATP synthase archaeal subunit H [K02107]
  K6T36_13210: ATP synthase subunit A [K02117; EC 7.1.2.2, 7.2.2.1]
  K6T36_13215: ATP synthase subunit B [K02118]
  K6T36_13200: V-type ATP synthase subunit C [K02119]
  K6T36_13220: V-type ATP synthase subunit D [K02120]
  K6T36_13195: V-type ATP synthase subunit E [K02121]
  K6T36_13205: V-type ATP synthase subunit F [K02122]
  K6T36_13185: V-type ATP synthase subunit I [K02123]
  K6T36_13190: F0F1 ATP synthase subunit C [K02124]
  K6T36_10505: cbb3-type cytochrome c oxidase subunit I [K02274; EC 7.1.1.9]
  K6T36_16575: cytochrome c oxidase subunit I [K02274; EC 7.1.1.9]
  coxB (K6T36_00990): cytochrome c oxidase subunit II [K02275; EC 7.1.1.9]
  coxB (K6T36_06035): cytochrome c oxidase subunit II [K02275; EC 7.1.1.9]
  K6T36_05725: heme-copper oxidase subunit III [K02276; EC 7.1.1.9]
  K6T36_01000: cytochrome C oxidase subunit IV family protein [K02277; EC 7.1.1.9]
  K6T36_02600: FAD-dependent oxidoreductase [K03885; EC 1.6.5.9]
  K6T36_03295: FAD-dependent oxidoreductase [K03885; EC 1.6.5.9]
  K6T36_00995: cbb3-type cytochrome c oxidase subunit I [K15408; EC 7.1.1.9]
  K6T36_03680: thiosulfate dehydrogenase (quinone) large subunit [K16937; EC 1.8.5.2]
  K6T36_08355: thiosulfate dehydrogenase (quinone) large subunit [K16937; EC 1.8.5.2]
  K6T36_16490: thiosulfate dehydrogenase (quinone) large subunit [K16937; EC 1.8.5.2]
  K6T36_18170: thiosulfate dehydrogenase (quinone) large subunit [K16937; EC 1.8.5.2]
  K6T36_00405: glucose 1-dehydrogenase [K22969; EC 1.1.1.47]
  K6T36_14395: TIGR00300 family protein [K28013; EC 4.3.1.12]

[Modules complete in this genome]
  Valine/isoleucine biosynthesis, pyruvate => valine / 2-oxobutanoate => isoleucine (M00019)
  Cysteine biosynthesis, serine => cysteine (M00021)
  Tryptophan biosynthesis, chorismate => tryptophan (M00023)
  C10-C20 isoprenoid biosynthesis, bacteria (M00364)
  C10-C20 isoprenoid biosynthesis, archaea (M00365)
  Histidine biosynthesis, PRPP => histidine (M00026)
  De novo purine biosynthesis, PRPP + glutamine => IMP (M00048)
  Adenine ribonucleotide biosynthesis, IMP => ADP,ATP (M00049)
  De novo pyrimidine biosynthesis, glutamine (+ PRPP) => UMP (M00051)
  Pyrimidine ribonucleotide biosynthesis, UMP => UDP/UTP,CDP/CTP (M00052)
  beta-Oxidation, acyl-CoA synthesis (M00086)
  CMP-KDO biosynthesis, ribulose-5P => CMP-KDO (M00063)
  Histidine degradation, histidine => N-formiminoglutamate => glutamate (M00045)
  Succinate dehydrogenase, prokaryotes (M00149)
  Citrate cycle, first carbon oxidation, oxaloacetate => 2-oxoglutarate (M00010)
  Citrate cycle, second carbon oxidation, 2-oxoglutarate => oxaloacetate (M00011)
  Glyoxylate cycle (M00012)
  Glycolysis, core module involving three-carbon compounds (M00002)
  PRPP biosynthesis, ribose-5P => PRPP (M00005)
  Citrate cycle (TCA cycle, Krebs cycle) (M00009)
  Threonine biosynthesis, aspartate => homoserine => threonine (M00018)
  F420 biosynthesis, archaea (M00378)
  Propanoyl-CoA metabolism, propanoyl-CoA => succinyl-CoA (M00741)
  Ornithine biosynthesis, mediated by LysW, glutamate => ornithine (M00763)
  Cytochrome c oxidase, prokaryotes (M00155)
  Galactonate degradation, De Ley-Doudoroff pathway, galactonate => glycerate-3P (M00552)
  Glycine cleavage system (M00621)
  Assimilatory nitrate reduction, nitrate => ammonia (M00531)
  Isoleucine biosynthesis, threonine => 2-oxobutanoate => isoleucine (M00570)
  V/A-type ATPase, prokaryotes (M00159)
  Leucine biosynthesis, 2-oxoisovalerate => 2-oxoisocaproate (M00432)
  CAM (Crassulacean acid metabolism), dark (M00168)
  Pyruvate oxidation, pyruvate => acetyl-CoA (M00307)
  Semi-phosphorylative Entner-Doudoroff pathway, gluconate => glycerate-3P (M00308)
  C5 isoprenoid biosynthesis, mevalonate pathway, archaea (M00849)
  Arginine biosynthesis, ornithine => arginine (M00844)
  Heme biosynthesis, archaea, siroheme => heme (M00847)
  Molybdenum cofactor biosynthesis, GTP => molybdenum cofactor (M00880)
  Coenzyme A biosynthesis, archaea, 2-oxoisovalerate => 4-phosphopantoate => CoA (M00914)
  Pentose bisphosphate pathway (nucleoside degradation), archaea, nucleoside/NMP => 3-PGA/glycerone phosphate (M00968)
  UDP-GlcNAc biosynthesis, prokaryotes, Fru-6P => UDP-GlcNAc (M00909)
  Pyridoxal phosphate biosynthesis, R5P + glyceraldehyde-3P + glutamine => pyridoxal-P (M00916)
  Thiamine biosynthesis, archaea, AIR (+ NAD+) => TMP/TPP (M00896)
  Bacterioruberin biosynthesis, archaea, lycopene => bacterioruberin (M01041)
  Methylcitrate cycle (M00982)

[Related pathways]
  Glycolysis / Gluconeogenesis; Citrate cycle (TCA cycle); Pentose phosphate pathway; Pentose and glucuronate interconversions; Fructose and mannose metabolism; Galactose metabolism; Ascorbate and aldarate metabolism; Fatty acid biosynthesis; Fatty acid degradation; Steroid biosynthesis; Ubiquinone and other terpenoid-quinone biosynthesis; Oxidative phosphorylation; Arginine biosynthesis; Purine metabolism; Pyrimidine metabolism; Alanine, aspartate and glutamate metabolism; Glycine, serine and threonine metabolism; Monobactam biosynthesis; Cysteine and methionine metabolism; Valine, leucine and isoleucine degradation; Valine, leucine and isoleucine biosynthesis; Lysine biosynthesis; Lysine degradation; Arginine and proline metabolism; Histidine metabolism; Tyrosine metabolism; Phenylalanine metabolism; Chlorocyclohexane and chlorobenzene degradation; Benzoate degradation; Furfural degradation; Tryptophan metabolism; Phenylalanine, tyrosine and tryptophan biosynthesis; Novobiocin biosynthesis; Phenazine biosynthesis; beta-Alanine metabolism; Taurine and hypotaurine metabolism; Selenocompound metabolism; Cyanoamino acid metabolism; D-Amino acid metabolism; Glutathione metabolism; Starch and sucrose metabolism; Amino sugar and nucleotide sugar metabolism; Streptomycin biosynthesis; Exopolysaccharide biosynthesis; Glycerolipid metabolism; Inositol phosphate metabolism; Glycerophospholipid metabolism; alpha-Linolenic acid metabolism; Pyruvate metabolism; Xylene degradation; Chloroalkane and chloroalkene degradation; Naphthalene degradation; Aminobenzoate degradation; Glyoxylate and dicarboxylate metabolism; Propanoate metabolism; Styrene degradation; Butanoate metabolism; C5-Branched dibasic acid metabolism; One carbon pool by folate; Methane metabolism; Carbon fixation by Calvin cycle; Other carbon fixation pathways; Thiamine metabolism; Riboflavin metabolism; Vitamin B6 metabolism; Nicotinate and nicotinamide metabolism; Pantothenate and CoA biosynthesis; Biotin metabolism; Lipoic acid metabolism; Folate biosynthesis; Porphyrin metabolism; Terpenoid backbone biosynthesis; Carotenoid biosynthesis; Pinene, camphor and geraniol degradation; Sesquiterpenoid and triterpenoid biosynthesis; Nitrogen metabolism; Sulfur metabolism; Biosynthesis of various plant secondary metabolites
